SRR9206120.asm1 (Gibbons-Lab/2021_microbiome_course_data): Glycerophospholipid metabolism
Organism: an organism or community that the file does not name
110 reactions and 21 genes.
The model file names no subsystems; reactions are grouped by the subsystem or pathway that their identifiers have in BiGG, VMH, KEGG or MetaCyc, so a group may be only a fragment of its pathway.

- 2-Acyl-sn-glycero-3-phosphoethanolamine (n-C14:0) + ATP + Tetradecanoate (n-C14:0) -> AMP + Phosphatidylethanolamine (ditetradecanoyl, n-C14:0) + Diphosphate in the cytosol. 2-acyl-glycerophospho-ethanolamine acyltransferase (n-C14:0), encoded by k141_107_123 or k141_91_17. MetaNetX MNXR94758.
- 2-Acyl-sn-glycero-3-phosphoethanolamine (n-C16:0) + ATP + Hexadecanoate (n-C16:0) -> AMP + Phosphatidylethanolamine (dihexadecanoyl, n-C16:0) + Diphosphate in the cytosol. 2-acyl-glycerophospho-ethanolamine acyltransferase (n-C16:0) (EC 2.3.1.40), encoded by k141_107_123 or k141_91_17. MetaNetX MNXR94760.
- 2-Acyl-sn-glycero-3-phosphoethanolamine (n-C18:0) + ATP + Octadecanoate (n-C18:0) -> AMP + Phosphatidylethanolamine (dioctadecanoyl, n-C18:0) + Diphosphate in the cytosol. 2-acyl-glycerophospho-ethanolamine acyltransferase (n-C18:0) (EC 2.3.1.40), encoded by k141_107_123 or k141_91_17. MetaNetX MNXR94762.
- 2-Acyl-sn-glycero-3-phosphoethanolamine (n-C18:1) + ATP + Octadecenoate (n-C18:1) -> AMP + Phosphatidylethanolamine (dioctadec-11-enoyl, n-C18:1) + Diphosphate in the cytosol. 2-acyl-glycerophospho-ethanolamine acyltransferase (n-C18:1), encoded by k141_107_123 or k141_91_17. MetaNetX MNXR94763.
- 2-Acyl-sn-glycero-3-phosphoglycerol (n-C18:1) + ATP + Octadecenoate (n-C18:1) -> AMP + Phosphatidylglycerol (dioctadec-11-enoyl, n-C18:1) + Diphosphate in the cytosol. 2-acyl-glycerophospho-glycerol acyltransferase (n-C18:1), encoded by k141_107_123 or k141_91_17. MetaNetX MNXR94777.
- Dodecanoyl-ACP (n-C12:0ACP) + H+ + Phosphate -> Acyl carrier protein + Dodecanoly-phosphate (n-C12:0) in the cytosol. Acyl-(acyl carrier protein):phosphate acyltransferase (C12:0), encoded by k141_87_60. MetaNetX MNXR95395.
- Dodecanoly-phosphate (n-C12:0) + H2O -> Dodecanoate (n-C12:0) + 2 H+ + Phosphate in the cytosol. Acylphosphatase (C12:0), no gene assigned. MetaNetX MNXR95876.
- 2-Acyl-sn-glycero-3-phosphoethanolamine (n-C12:0) + ATP + Dodecanoate (n-C12:0) -> AMP + Phosphatidylethanolamine (didodecanoyl, n-C12:0) + Diphosphate in the cytosol. 2-acyl-glycerophospho-ethanolamine acyltransferase (n-C12:0), encoded by k141_107_123 or k141_91_17. MetaNetX MNXR94757.
- 2-Acyl-sn-glycero-3-phosphoglycerol (n-C12:0) + ATP + Dodecanoate (n-C12:0) -> AMP + Phosphatidylglycerol (didodecanoyl, n-C12:0) + Diphosphate in the cytosol. 2-acyl-glycerophospho-glycerol acyltransferase (n-C12:0), encoded by k141_107_123 or k141_91_17. MetaNetX MNXR94771.
- H+ + Phosphate + Cis-tetradec-7-enoyl-[acyl-carrier protein] (n-C14:1) -> Acyl carrier protein + Tetradecanoyl-phosphate (n-C14:1) in the cytosol. Acyl-(acyl carrier protein):phosphate acyltransferase (C14:1), encoded by k141_87_60. MetaNetX MNXR95397.
- H2O + Tetradecanoyl-phosphate (n-C14:1) -> 2 H+ + Phosphate + Tetradecenoate (n-C14:1) in the cytosol. Acylphosphatase (C14:1), no gene assigned. MetaNetX MNXR95878.
- 2-Acyl-sn-glycero-3-phosphoethanolamine (n-C14:1) + ATP + Tetradecenoate (n-C14:1) -> AMP + Phosphatidylethanolamine (ditetradec-7-enoyl, n-C14:1) + Diphosphate in the cytosol. 2-acyl-glycerophospho-ethanolamine acyltransferase (n-C14:1), encoded by k141_107_123 or k141_91_17. MetaNetX MNXR94759.
- 2-Acyl-sn-glycero-3-phosphoglycerol (n-C14:1) + ATP + Tetradecenoate (n-C14:1) -> AMP + Phosphatidylglycerol (ditetradec-7-enoyl, n-C14:1) + Diphosphate in the cytosol. 2-acyl-glycerophospho-glycerol acyltransferase (n-C14:1), encoded by k141_107_123 or k141_91_17. MetaNetX MNXR94773.
- H+ + Cis-hexadec-9-enoyl-[acyl-carrier protein] (n-C16:1) + Phosphate -> Acyl carrier protein + Hexadecanoyl-phosphate (n-C16:1) in the cytosol. Acyl-(acyl carrier protein):phosphate acyltransferase (C16:1), encoded by k141_87_60. MetaNetX MNXR95399.
- H2O + Hexadecanoyl-phosphate (n-C16:1) -> 2 H+ + Hexadecenoate (n-C16:1) + Phosphate in the cytosol. Acylphosphatase (C16:1), no gene assigned. MetaNetX MNXR95880.
- 2-Acyl-sn-glycero-3-phosphoethanolamine (n-C16:1) + ATP + Hexadecenoate (n-C16:1) -> AMP + Phosphatidylethanolamine (dihexadec-9enoyl, n-C16:1) + Diphosphate in the cytosol. 2-acyl-glycerophospho-ethanolamine acyltransferase (n-C16:1), encoded by k141_107_123 or k141_91_17. MetaNetX MNXR94761.
- 2-Acyl-sn-glycero-3-phosphoglycerol (n-C16:1) + ATP + Hexadecenoate (n-C16:1) -> AMP + Phosphatidylglycerol (dihexadec-9-enoyl, n-C16:1) + Diphosphate in the cytosol. 2-acyl-glycerophospho-glycerol acyltransferase (n-C16:1), encoded by k141_107_123 or k141_91_17. MetaNetX MNXR94775.
- Dihydroxyacetone phosphate + H+ + NADH <-> Glycerol 3-phosphate + NAD+ in the cytosol. Glycerol 3 phosphate dehydrogenase  NAD (EC 1.1.1.8, 1.1.1.94), encoded by k141_60_13. Rhea 11092, 11093; KEGG R00842; MetaNetX MNXR99876.
- Dodecanoyl-ACP (n-C12:0ACP) + Glycerol 3-phosphate -> 1-dodecanoyl-sn-glycerol 3-phosphate + Acyl carrier protein in the cytosol. Glycerol-3-phosphate acyltransferase (C12:0) (EC 2.3.1.15), encoded by k141_87_60. MetaNetX MNXR99854.
- 1-dodecanoyl-sn-glycerol 3-phosphate + Dodecanoyl-ACP (n-C12:0ACP) -> Acyl carrier protein + 1,2-didodecanoyl-sn-glycerol 3-phosphate in the cytosol. 1-tetradecanoyl-sn-glycerol 3-phosphate O-acyltransferase (n-C12:0) (EC 2.3.1.51), encoded by k141_79_34 or k141_7_102. MetaNetX MNXR95558.
- CTP + H+ + 1,2-didodecanoyl-sn-glycerol 3-phosphate -> CDP-1,2-didodecanoylglycerol + Diphosphate in the cytosol. CDP-diacylglycerol synthetase (n-C12:0) (EC 2.7.7.41), encoded by k141_7_101 or k141_84_108. MetaNetX MNXR97154.
- CDP-1,2-didodecanoylglycerol + Glycerol 3-phosphate -> CMP + H+ + Phosphatidylglycerophosphate (didodecanoyl, n-C12:0) in the cytosol. Phosphatidylglycerol synthase (n-C12:0) (EC 2.7.8.5), encoded by k141_91_148. MetaNetX MNXR102589.
- H2O + Phosphatidylglycerophosphate (didodecanoyl, n-C12:0) -> Phosphatidylglycerol (didodecanoyl, n-C12:0) + Phosphate in the cytosol. Phosphatidylglycerol phosphate phosphatase (n-C14:0) (EC 3.1.3.27), encoded by k141_23_9 or k141_88_56. MetaNetX MNXR102560.
- CDP-1,2-didodecanoylglycerol + L-Serine -> CMP + H+ + Phosphatidylserine (didodecanoyl, n-C12:0) in the cytosol. Phosphatidylserine syntase (n-C12:0) (EC 2.7.8.8), encoded by k141_91_94. MetaNetX MNXR103266.
- H+ + Phosphatidylserine (didodecanoyl, n-C12:0) -> CO2 + Phosphatidylethanolamine (didodecanoyl, n-C12:0) in the cytosol. Phosphatidylserine decarboxylase (n-C12:0) (EC 4.1.1.65), encoded by k141_91_93. MetaNetX MNXR103229.
- H2O + 1,2-didodecanoyl-sn-glycerol 3-phosphate -> 1,2-Diacyl-sn-glycerol (didodecanoyl, n-C12:0) + Phosphate in the cytosol. Phosphatidate phosphatase (n-C12:0), encoded by k141_23_9. MetaNetX MNXR102347.
- 1,2-Diacyl-sn-glycerol (didodecanoyl, n-C12:0) + ATP -> ADP + H+ + 1,2-didodecanoyl-sn-glycerol 3-phosphate in the cytosol. Diacylglycerol kinase (n-C12:0), no gene assigned. MetaNetX MNXR97091.
- Glycerol 3-phosphate + Cis-tetradec-7-enoyl-[acyl-carrier protein] (n-C14:1) -> 1-tetradec-7-enoyl-sn-glycerol 3-phosphate + Acyl carrier protein in the cytosol. Glycerol-3-phosphate acyltransferase (C14:1) (EC 2.3.1.15), encoded by k141_87_60. MetaNetX MNXR99856.
- 1-tetradec-7-enoyl-sn-glycerol 3-phosphate + Cis-tetradec-7-enoyl-[acyl-carrier protein] (n-C14:1) -> Acyl carrier protein + 1,2-ditetradec-7-enoyl-sn-glycerol 3-phosphate in the cytosol. 1-tetradec-7-enoyl-sn-glycerol 3-phosphate O-acyltransferase (n-C14:1) (EC 2.3.1.51), encoded by k141_79_34. MetaNetX MNXR95560.
- CTP + H+ + 1,2-ditetradec-7-enoyl-sn-glycerol 3-phosphate -> CDP-1,2-ditetradec-7-enoylglycerol + Diphosphate in the cytosol. CDP-diacylglycerol synthetase (n-C14:1) (EC 2.7.7.41), encoded by k141_7_101 or k141_84_108. MetaNetX MNXR97156.
- CDP-1,2-ditetradec-7-enoylglycerol + Glycerol 3-phosphate -> CMP + H+ + Phosphatidylglycerophosphate (ditetradec-7-enoyl, n-C14:1) in the cytosol. Phosphatidylglycerol synthase (n-C14:1), encoded by k141_91_148. MetaNetX MNXR102591.
- H2O + Phosphatidylglycerophosphate (ditetradec-7-enoyl, n-C14:1) -> Phosphatidylglycerol (ditetradec-7-enoyl, n-C14:1) + Phosphate in the cytosol. Phosphatidylglycerol phosphate phosphatase (n-C14:1), encoded by k141_23_9 or k141_88_56. MetaNetX MNXR102562.
- CDP-1,2-ditetradec-7-enoylglycerol + L-Serine -> CMP + H+ + Phosphatidylserine (ditetradec-7-enoyl, n-C14:1) in the cytosol. Phosphatidylserine syntase (n-C14:1), encoded by k141_91_94. MetaNetX MNXR103268.
- H+ + Phosphatidylserine (ditetradec-7-enoyl, n-C14:1) -> CO2 + Phosphatidylethanolamine (ditetradec-7-enoyl, n-C14:1) in the cytosol. Phosphatidylserine decarboxylase (n-C14:1), encoded by k141_91_93. MetaNetX MNXR103231.
- H2O + 1,2-ditetradec-7-enoyl-sn-glycerol 3-phosphate -> 1,2-Diacyl-sn-glycerol (ditetradec-7-enoyl, n-C14:1) + Phosphate in the cytosol. Phosphatidate phosphatase (n-C14:1), encoded by k141_23_9. MetaNetX MNXR102349.
- 1,2-Diacyl-sn-glycerol (ditetradec-7-enoyl, n-C14:1) + ATP -> ADP + H+ + 1,2-ditetradec-7-enoyl-sn-glycerol 3-phosphate in the cytosol. Diacylglycerol kinase (n-C14:1), no gene assigned. MetaNetX MNXR97093.
- Glycerol 3-phosphate + Cis-hexadec-9-enoyl-[acyl-carrier protein] (n-C16:1) -> 1-hexadec-9-enoyl-sn-glycerol 3-phosphate + Acyl carrier protein in the cytosol. Glycerol-3-phosphate acyltransferase (C16:1) (EC 2.3.1.15), encoded by k141_87_60. MetaNetX MNXR99859.
- 1-hexadec-9-enoyl-sn-glycerol 3-phosphate + Cis-hexadec-9-enoyl-[acyl-carrier protein] (n-C16:1) -> Acyl carrier protein + 1,2-dihexadec-9-enoyl-sn-glycerol 3-phosphate in the cytosol. 1-hexadec-7-enoyl-sn-glycerol 3-phosphate O-acyltransferase (n-C16:1) (EC 2.3.1.51), encoded by k141_79_34 or k141_7_102. MetaNetX MNXR95564.
- CTP + H+ + 1,2-dihexadec-9-enoyl-sn-glycerol 3-phosphate -> CDP-1,2-dihexadec-9-enoylglycerol + Diphosphate in the cytosol. CDP-diacylglycerol synthetase (n-C16:1) (EC 2.7.7.41), encoded by k141_7_101 or k141_84_108. MetaNetX MNXR97159.
- CDP-1,2-dihexadec-9-enoylglycerol + Glycerol 3-phosphate -> CMP + H+ + Phosphatidylglycerophosphate (dihexadec-9-enoyl, n-C16:1) in the cytosol. Phosphatidylglycerol synthase (n-C16:1) (EC 2.7.8.5), encoded by k141_91_148. MetaNetX MNXR102594.
- H2O + Phosphatidylglycerophosphate (dihexadec-9-enoyl, n-C16:1) -> Phosphatidylglycerol (dihexadec-9-enoyl, n-C16:1) + Phosphate in the cytosol. Phosphatidylglycerol phosphate phosphatase (n-C16:1) (EC 3.1.3.27), encoded by k141_23_9 or k141_88_56. MetaNetX MNXR102565.
- CDP-1,2-dihexadec-9-enoylglycerol + L-Serine -> CMP + H+ + Phosphatidylserine (dihexadec-9-enoyl, n-C16:1) in the cytosol. Phosphatidylserine syntase (n-C16:1) (EC 2.7.8.8), encoded by k141_91_94. MetaNetX MNXR103270.
- H+ + Phosphatidylserine (dihexadec-9-enoyl, n-C16:1) -> CO2 + Phosphatidylethanolamine (dihexadec-9enoyl, n-C16:1) in the cytosol. Phosphatidylserine decarboxylase (n-C16:1) (EC 4.1.1.65), encoded by k141_91_93. MetaNetX MNXR103233.
- H2O + 1,2-dihexadec-9-enoyl-sn-glycerol 3-phosphate -> 1,2-Diacyl-sn-glycerol (dihexadec-9-enoyl, n-C16:1) + Phosphate in the cytosol. Phosphatidate phosphatase (n-C16:1), encoded by k141_23_9. MetaNetX MNXR102353.
- 1,2-Diacyl-sn-glycerol (dihexadec-9-enoyl, n-C16:1) + ATP -> ADP + H+ + 1,2-dihexadec-9-enoyl-sn-glycerol 3-phosphate in the cytosol. Diacylglycerol kinase (n-C16:1), no gene assigned. MetaNetX MNXR97097.
- CDP-1,2-ditetradecanoylglycerol + Glycerol 3-phosphate -> CMP + H+ + Phosphatidylglycerophosphate (ditetradecanoyl, n-C14:0) in the cytosol. Phosphatidylglycerol synthase (n-C14:0), encoded by k141_91_148. MetaNetX MNXR102590.
- H2O + Phosphatidylglycerophosphate (ditetradecanoyl, n-C14:0) -> Phosphatidylglycerol (ditetradecanoyl, n-C14:0) + Phosphate in the cytosol. Phosphatidylglycerol phosphate phosphatase (n-C14:0), encoded by k141_23_9 or k141_88_56. MetaNetX MNXR102561.
- CDP-1,2-dihexadecanoylglycerol + Glycerol 3-phosphate -> CMP + H+ + Phosphatidylglycerophosphate (dihexadecanoyl, n-C16:0) in the cytosol. Phosphatidylglycerol synthase (n-C16:0) (EC 2.7.8.5), encoded by k141_88_58 or k141_91_148. MetaNetX MNXR102592.
- H2O + Phosphatidylglycerophosphate (dihexadecanoyl, n-C16:0) -> Phosphatidylglycerol (dihexadecanoyl, n-C16:0) + Phosphate in the cytosol. Phosphatidylglycerol phosphate phosphatase (n-C16:0) (EC 3.1.3.27), encoded by k141_23_9 or k141_88_56. MetaNetX MNXR102563.
- 2 Phosphatidylglycerol (dihexadecanoyl, n-C16:0) <-> Cardiolipin (tetrahexadecanoyl, n-C16:0) + Glycerol in the cytosol. Cardiolipin synthase (n-C16:0), encoded by k141_84_136. MetaNetX MNXR96784.
- CDP-1,2-dioctadecanoylglycerol + Glycerol 3-phosphate -> CMP + H+ + Phosphatidylglycerophosphate (dioctadecanoyl, n-C18:0) in the cytosol. Phosphatidylglycerol synthase (n-C18:0) (EC 2.7.8.5), encoded by k141_91_148. MetaNetX MNXR102595.
- H2O + Phosphatidylglycerophosphate (dioctadecanoyl, n-C18:0) -> Phosphatidylglycerol (dioctadecanoyl, n-C18:0) + Phosphate in the cytosol. Phosphatidylglycerol phosphate phosphatase (n-C18:0) (EC 3.1.3.27), encoded by k141_23_9 or k141_88_56. MetaNetX MNXR102566.
- CDP-1,2-dioctadec-11-enoylglycerol + Glycerol 3-phosphate -> CMP + H+ + Phosphatidylglycerophosphate (dioctadec-11-enoyl, n-C18:1) in the cytosol. Phosphatidylglycerol synthase (n-C18:1) (EC 2.7.8.5), encoded by k141_91_148. MetaNetX MNXR102596.
- H2O + Phosphatidylglycerophosphate (dioctadec-11-enoyl, n-C18:1) -> Phosphatidylglycerol (dioctadec-11-enoyl, n-C18:1) + Phosphate in the cytosol. Phosphatidylglycerol phosphate phosphatase (n-C18:1) (EC 3.1.3.27), encoded by k141_23_9 or k141_88_56. MetaNetX MNXR102567.
- Glycerophosphoglycerol + H2O -> Glycerol 3-phosphate + Glycerol + H+ in the cytosol. Glycerophosphodiester phosphodiesterase (Glycerophosphoglycerol) (EC 3.1.4.46), encoded by k141_108_10 or k141_79_157 or k141_79_158. MetaNetX MNXR100413.
- 2-Acyl-sn-glycero-3-phosphoethanolamine (n-C12:0) + H2O -> Dodecanoate (n-C12:0) + Sn-Glycero-3-phosphoethanolamine + H+ in the cytosol. Lysophospholipase L2 (2-acylglycerophosphoethanolamine, n-C12:0), no gene assigned. MetaNetX MNXR101183.
- Sn-Glycero-3-phosphoethanolamine + H2O -> Ethanolamine + Glycerol 3-phosphate + H+ in the cytosol. Glycerophosphodiester phosphodiesterase (Glycerophosphoethanolamine) (EC 3.1.4.2, 3.1.4.46), encoded by k141_108_10 or k141_79_157 or k141_79_158 or k141_79_69. Rhea 29319, 29320; KEGG R01470; MetaNetX MNXR100411.
- 2-Acyl-sn-glycero-3-phosphoethanolamine (n-C14:1) + H2O -> Sn-Glycero-3-phosphoethanolamine + H+ + Tetradecenoate (n-C14:1) in the cytosol. Lysophospholipase L2 (2-acylglycerophosphoethanolamine, n-C14:1), no gene assigned. MetaNetX MNXR101185.
- 2-Acyl-sn-glycero-3-phosphoethanolamine (n-C16:1) + H2O -> Sn-Glycero-3-phosphoethanolamine + H+ + Hexadecenoate (n-C16:1) in the cytosol. Lysophospholipase L2 (2-acylglycerophosphoethanolamine, n-C16:1), no gene assigned. MetaNetX MNXR101187.
- H2O + Phosphatidylglycerophosphate (didodecanoyl, n-C12:0) -> Phosphatidylglycerol (didodecanoyl, n-C12:0) + Phosphate in the periplasm. Phosphatidylglycerol phosphate phosphatase (periplasm, n-C14:0) (EC 3.1.3.27), encoded by k141_23_9 or k141_88_56. MetaNetX MNXR102560.
- 2 Phosphatidylglycerol (didodecanoyl, n-C12:0) <-> Cardiolipin (tetradodecanoyl, n-C12:0) + Glycerol in the periplasm. Cardiolipin synthase (periplasmic, n-C12:0), encoded by k141_60_88 or k141_71_28 or k141_84_136. MetaNetX MNXR96781.
- Cardiolipin (tetradodecanoyl, n-C12:0) + H2O -> H+ + 1,2-didodecanoyl-sn-glycerol 3-phosphate + Phosphatidylglycerol (didodecanoyl, n-C12:0) in the periplasm. Cardiolipin hydrolase (periplasm, n-C12:0), no gene assigned. MetaNetX MNXR96774.
- H2O + 1,2-didodecanoyl-sn-glycerol 3-phosphate -> 1,2-Diacyl-sn-glycerol (didodecanoyl, n-C12:0) + Phosphate in the periplasm. Phosphatidate phosphatase (periplasmic, n-C12:0), encoded by k141_23_9. MetaNetX MNXR102347.
- H2O + Phosphatidylglycerol (didodecanoyl, n-C12:0) -> 2-Acyl-sn-glycero-3-phosphoglycerol (n-C12:0) + Dodecanoate (n-C12:0) + H+ in the periplasm. Phospholipase A1 (phosphatidylglycerol, n-C12:0) (periplasm), no gene assigned. MetaNetX MNXR102981.
- 2 Phosphatidylglycerol (ditetradecanoyl, n-C14:0) <-> Cardiolipin (tetratetradecanoyl, n-C14:0) + Glycerol in the periplasm. Cardiolipin synthase (periplasmic, n-C14:0), encoded by k141_60_88 or k141_71_28 or k141_84_136. MetaNetX MNXR96782.
- Cardiolipin (tetratetradecanoyl, n-C14:0) + H2O -> H+ + 1,2-ditetradecanoyl-sn-glycerol 3-phosphate + Phosphatidylglycerol (ditetradecanoyl, n-C14:0) in the periplasm. Cardiolipin hydrolase (periplasm, n-C14:0), no gene assigned. MetaNetX MNXR96775.
- H2O + 1,2-ditetradecanoyl-sn-glycerol 3-phosphate -> 1,2-Diacyl-sn-glycerol (ditetradecanoyl, n-C14:0) + Phosphate in the periplasm. Phosphatidate phosphatase (periplasmic, n-C14:0), encoded by k141_23_9. MetaNetX MNXR102348.
- 2 Phosphatidylglycerol (ditetradec-7-enoyl, n-C14:1) <-> Cardiolipin (tetratetradec-7-enoyl, n-C14:1) + Glycerol in the periplasm. Cardiolipin synthase (periplasmic, n-C14:1), encoded by k141_60_88 or k141_71_28 or k141_84_136. MetaNetX MNXR96783.
- Cardiolipin (tetratetradec-7-enoyl, n-C14:1) + H2O -> H+ + 1,2-ditetradec-7-enoyl-sn-glycerol 3-phosphate + Phosphatidylglycerol (ditetradec-7-enoyl, n-C14:1) in the periplasm. Cardiolipin hydrolase (periplasm, n-C14:1), no gene assigned. MetaNetX MNXR96776.
- H2O + 1,2-ditetradec-7-enoyl-sn-glycerol 3-phosphate -> 1,2-Diacyl-sn-glycerol (ditetradec-7-enoyl, n-C14:1) + Phosphate in the periplasm. Phosphatidate phosphatase (periplasmic, n-C14:1), encoded by k141_23_9. MetaNetX MNXR102349.
- H2O + Phosphatidylglycerol (ditetradec-7-enoyl, n-C14:1) -> 2-Acyl-sn-glycero-3-phosphoglycerol (n-C14:1) + H+ + Tetradecenoate (n-C14:1) in the periplasm. Phospholipase A1 (phosphatidylglycerol, n-C14:1) (periplasm), no gene assigned. MetaNetX MNXR102983.
- 2 Phosphatidylglycerol (dihexadecanoyl, n-C16:0) <-> Cardiolipin (tetrahexadecanoyl, n-C16:0) + Glycerol in the periplasm. Cardiolipin synthase (periplasmic, n-C16:0), encoded by k141_60_88 or k141_71_28 or k141_84_136. MetaNetX MNXR96784.
- Cardiolipin (tetrahexadecanoyl, n-C16:0) + H2O -> H+ + 1,2-dihexadecanoyl-sn-glycerol 3-phosphate + Phosphatidylglycerol (dihexadecanoyl, n-C16:0) in the periplasm. Cardiolipin hydrolase (periplasm, n-C16:0), no gene assigned. MetaNetX MNXR96777.
- H2O + 1,2-dihexadecanoyl-sn-glycerol 3-phosphate -> 1,2-Diacyl-sn-glycerol (dihexadecanoyl, n-C16:0) + Phosphate in the periplasm. Phosphatidate phosphatase (periplasmic, n-C16:0) (EC 3.1.3.4), encoded by k141_23_9. MetaNetX MNXR102350.
- 2 Phosphatidylglycerol (dihexadec-9-enoyl, n-C16:1) <-> Cardiolipin (tetrahexadec-9-enoyl, n-C16:1) + Glycerol in the periplasm. Cardiolipin synthase (periplasmic, n-C16:1), encoded by k141_60_88 or k141_71_28 or k141_84_136. MetaNetX MNXR96786.
- Cardiolipin (tetrahexadec-9-enoyl, n-C16:1) + H2O -> H+ + 1,2-dihexadec-9-enoyl-sn-glycerol 3-phosphate + Phosphatidylglycerol (dihexadec-9-enoyl, n-C16:1) in the periplasm. Cardiolipin hydrolase (periplasm, n-C16:1), no gene assigned. MetaNetX MNXR96778.
- H2O + 1,2-dihexadec-9-enoyl-sn-glycerol 3-phosphate -> 1,2-Diacyl-sn-glycerol (dihexadec-9-enoyl, n-C16:1) + Phosphate in the periplasm. Phosphatidate phosphatase (periplasmic, n-C16:1), encoded by k141_23_9. MetaNetX MNXR102353.
- H2O + Phosphatidylglycerol (dihexadec-9-enoyl, n-C16:1) -> 2-Acyl-sn-glycero-3-phosphoglycerol (n-C16:1) + H+ + Hexadecenoate (n-C16:1) in the periplasm. Phospholipase A1 (phosphatidylglycerol, n-C16:1) (periplasm), no gene assigned. MetaNetX MNXR102985.
- 2 Phosphatidylglycerol (dioctadecanoyl, n-C18:0) <-> Cardiolipin (tetraoctadecanoyl, n-C18:0) + Glycerol in the periplasm. Cardiolipin synthase (periplasmic, n-C18:0), encoded by k141_60_88 or k141_71_28 or k141_84_136. MetaNetX MNXR96787.
- Cardiolipin (tetraoctadecanoyl, n-C18:0) + H2O -> H+ + 1,2-dioctadecanoyl-sn-glycerol 3-phosphate + Phosphatidylglycerol (dioctadecanoyl, n-C18:0) in the periplasm. Cardiolipin hydrolase (periplasm, n-C18:0), no gene assigned. MetaNetX MNXR96779.
- H2O + 1,2-dioctadecanoyl-sn-glycerol 3-phosphate -> 1,2-Diacyl-sn-glycerol (dioctadecanoyl, n-C18:0) + Phosphate in the periplasm. Phosphatidate phosphatase (periplasmic, n-C18:0), encoded by k141_23_9. MetaNetX MNXR102354.
- 2 Phosphatidylglycerol (dioctadec-11-enoyl, n-C18:1) <-> Cardiolipin (tetraoctadec-11-enoyl, n-C18:1) + Glycerol in the periplasm. Cardiolipin synthase (periplasmic, n-C18:1), encoded by k141_60_88 or k141_71_28 or k141_84_136. MetaNetX MNXR96788.
- Cardiolipin (tetraoctadec-11-enoyl, n-C18:1) + H2O -> H+ + 1,2-dioctadec-11-enoyl-sn-glycerol 3-phosphate + Phosphatidylglycerol (dioctadec-11-enoyl, n-C18:1) in the periplasm. Cardiolipin hydrolase (periplasm, n-C18:1), no gene assigned. MetaNetX MNXR96780.
- H2O + 1,2-dioctadec-11-enoyl-sn-glycerol 3-phosphate -> 1,2-Diacyl-sn-glycerol (dioctadec-11-enoyl, n-C18:1) + Phosphate in the periplasm. Phosphatidate phosphatase (periplasmic, n-C18:1), encoded by k141_23_9. MetaNetX MNXR102356.
- H2O + Phosphatidylglycerol (dioctadec-11-enoyl, n-C18:1) -> 2-Acyl-sn-glycero-3-phosphoglycerol (n-C18:1) + H+ + Vaccenic acid in the periplasm. Phospholipase A1  phosphatidylglycerol  n C181   periplasm, no gene assigned.
- H2O + Phosphatidylglycerophosphate (ditetradecanoyl, n-C14:0) -> Phosphatidylglycerol (ditetradecanoyl, n-C14:0) + Phosphate in the periplasm. Phosphatidylglycerol phosphate phosphatase (periplasm, n-C14:0), encoded by k141_23_9 or k141_88_56. MetaNetX MNXR102561.
- H2O + Phosphatidylglycerophosphate (ditetradec-7-enoyl, n-C14:1) -> Phosphatidylglycerol (ditetradec-7-enoyl, n-C14:1) + Phosphate in the periplasm. Phosphatidylglycerol phosphate phosphatase (periplasm, n-C14:1), encoded by k141_23_9 or k141_88_56. MetaNetX MNXR102562.
- H2O + Phosphatidylglycerophosphate (dihexadecanoyl, n-C16:0) -> Phosphatidylglycerol (dihexadecanoyl, n-C16:0) + Phosphate in the periplasm. Phosphatidylglycerol phosphate phosphatase (periplasm, n-C16:0) (EC 3.1.3.27), encoded by k141_23_9 or k141_88_56. MetaNetX MNXR102563.
- H2O + Phosphatidylglycerophosphate (dihexadec-9-enoyl, n-C16:1) -> Phosphatidylglycerol (dihexadec-9-enoyl, n-C16:1) + Phosphate in the periplasm. Phosphatidylglycerol phosphate phosphatase (periplasm, n-C16:1) (EC 3.1.3.27), encoded by k141_23_9 or k141_88_56. MetaNetX MNXR102565.
- H2O + Phosphatidylglycerophosphate (dioctadecanoyl, n-C18:0) -> Phosphatidylglycerol (dioctadecanoyl, n-C18:0) + Phosphate in the periplasm. Phosphatidylglycerol phosphate phosphatase (periplasm, n-C18:0) (EC 3.1.3.27), encoded by k141_23_9 or k141_88_56. MetaNetX MNXR102566.
- H2O + Phosphatidylglycerophosphate (dioctadec-11-enoyl, n-C18:1) -> Phosphatidylglycerol (dioctadec-11-enoyl, n-C18:1) + Phosphate in the periplasm. Phosphatidylglycerol phosphate phosphatase (periplasm, n-C18:1) (EC 3.1.3.27), encoded by k141_23_9 or k141_88_56. MetaNetX MNXR102567.
- H2O + Phosphatidylethanolamine (didodecanoyl, n-C12:0) -> 2-Acyl-sn-glycero-3-phosphoethanolamine (n-C12:0) + Dodecanoate (n-C12:0) + H+ in the periplasm. Phospholipase A1 (phosphatidylethanolamine, n-C12:0) (periplasm), no gene assigned. MetaNetX MNXR102974.
- H2O + Phosphatidylethanolamine (ditetradecanoyl, n-C14:0) -> 2-Acyl-sn-glycero-3-phosphoethanolamine (n-C14:0) + H+ + Tetradecanoate (n-C14:0) in the periplasm. Phospholipase A1 (phosphatidylethanolamine, n-C14:0) (periplasm), no gene assigned. MetaNetX MNXR102975.
- H2O + Phosphatidylethanolamine (ditetradec-7-enoyl, n-C14:1) -> 2-Acyl-sn-glycero-3-phosphoethanolamine (n-C14:1) + H+ + Tetradecenoate (n-C14:1) in the periplasm. Phospholipase A1 (phosphatidylethanolamine, n-C14:1) (periplasm), no gene assigned. MetaNetX MNXR102976.
- H2O + Phosphatidylethanolamine (dihexadecanoyl, n-C16:0) -> 2-Acyl-sn-glycero-3-phosphoethanolamine (n-C16:0) + H+ + Hexadecanoate (n-C16:0) in the periplasm. Phospholipase A1 (phosphatidylethanolamine, n-C16:0) (periplasm) (EC 3.1.1.32), no gene assigned. MetaNetX MNXR102977.
- H2O + Phosphatidylethanolamine (dihexadec-9enoyl, n-C16:1) -> 2-Acyl-sn-glycero-3-phosphoethanolamine (n-C16:1) + H+ + Hexadecenoate (n-C16:1) in the periplasm. Phospholipase A1 (phosphatidylethanolamine, n-C16:1) (periplasm), no gene assigned. MetaNetX MNXR102978.
- H2O + Phosphatidylethanolamine (dioctadecanoyl, n-C18:0) -> 2-Acyl-sn-glycero-3-phosphoethanolamine (n-C18:0) + H+ + Octadecanoate (n-C18:0) in the periplasm. Phospholipase A1 (phosphatidylethanolamine, n-C18:0) (periplasm) (EC 3.1.1.32), no gene assigned. MetaNetX MNXR102979.
- H2O + Phosphatidylethanolamine (dioctadec-11-enoyl, n-C18:1) -> 2-Acyl-sn-glycero-3-phosphoethanolamine (n-C18:1) + H+ + Octadecenoate (n-C18:1) in the periplasm. Phospholipase A1 (phosphatidylethanolamine, n-C18:1) (periplasm), no gene assigned. MetaNetX MNXR102980.
- 1,2-Diacyl-sn-glycerol (ditetradecanoyl, n-C14:0) + ATP -> ADP + H+ + 1,2-ditetradecanoyl-sn-glycerol 3-phosphate in the cytosol. Diacylglycerol kinase (n-C14:0), no gene assigned. MetaNetX MNXR97092.
- CTP + H+ + 1,2-ditetradecanoyl-sn-glycerol 3-phosphate -> CDP-1,2-ditetradecanoylglycerol + Diphosphate in the cytosol. CDP-diacylglycerol synthetase (n-C14:0) (EC 2.7.7.41), encoded by k141_7_101 or k141_84_108. MetaNetX MNXR97155.
- H2O + 1,2-ditetradecanoyl-sn-glycerol 3-phosphate -> 1,2-Diacyl-sn-glycerol (ditetradecanoyl, n-C14:0) + Phosphate in the cytosol. Phosphatidate phosphatase (n-C14:0), encoded by k141_23_9. MetaNetX MNXR102348.
- 1,2-Diacyl-sn-glycerol (dihexadecanoyl, n-C16:0) + ATP -> ADP + H+ + 1,2-dihexadecanoyl-sn-glycerol 3-phosphate in the cytosol. Diacylglycerol kinase (n-C16:0) (EC 2.7.1.107), no gene assigned. MetaNetX MNXR97094.
- CTP + H+ + 1,2-dihexadecanoyl-sn-glycerol 3-phosphate -> CDP-1,2-dihexadecanoylglycerol + Diphosphate in the cytosol. CDP-diacylglycerol synthetase (n-C16:0) (EC 2.7.7.41), encoded by k141_7_101 or k141_84_108. MetaNetX MNXR97157.
- H2O + 1,2-dihexadecanoyl-sn-glycerol 3-phosphate -> 1,2-Diacyl-sn-glycerol (dihexadecanoyl, n-C16:0) + Phosphate in the cytosol. Phosphatidate phosphatase (n-C16:0) (EC 3.1.3.4), encoded by k141_23_9. MetaNetX MNXR102350.
- 1,2-Diacyl-sn-glycerol (dioctadecanoyl, n-C18:0) + ATP -> ADP + H+ + 1,2-dioctadecanoyl-sn-glycerol 3-phosphate in the cytosol. Diacylglycerol kinase (n-C18:0), no gene assigned. MetaNetX MNXR97098.
- CTP + H+ + 1,2-dioctadecanoyl-sn-glycerol 3-phosphate -> CDP-1,2-dioctadecanoylglycerol + Diphosphate in the cytosol. CDP-diacylglycerol synthetase (n-C18:0) (EC 2.7.7.41), encoded by k141_7_101 or k141_84_108. MetaNetX MNXR97160.
- H2O + 1,2-dioctadecanoyl-sn-glycerol 3-phosphate -> 1,2-Diacyl-sn-glycerol (dioctadecanoyl, n-C18:0) + Phosphate in the cytosol. Phosphatidate phosphatase (n-C18:0), encoded by k141_23_9. MetaNetX MNXR102354.
- 1,2-Diacyl-sn-glycerol (dioctadec-11-enoyl, n-C18:1) + ATP -> ADP + H+ + 1,2-dioctadec-11-enoyl-sn-glycerol 3-phosphate in the cytosol. Diacylglycerol kinase (n-C18:1), no gene assigned. MetaNetX MNXR97100.
- CTP + H+ + 1,2-dioctadec-11-enoyl-sn-glycerol 3-phosphate -> CDP-1,2-dioctadec-11-enoylglycerol + Diphosphate in the cytosol. CDP-diacylglycerol synthetase (n-C18:1) (EC 2.7.7.41), encoded by k141_7_101 or k141_84_108. MetaNetX MNXR97161.
- H2O + 1,2-dioctadec-11-enoyl-sn-glycerol 3-phosphate -> 1,2-Diacyl-sn-glycerol (dioctadec-11-enoyl, n-C18:1) + Phosphate in the cytosol. Phosphatidate phosphatase (n-C18:1), encoded by k141_23_9. MetaNetX MNXR102356.